Metabolic pathways - Nitrospira japonica (part 3 of 7)
KEGG pathway nja01100
Organism: Nitrospira japonica (Prokaryotes > Bacteria > Nitrospirota > Nitrospira)
Derived from the reference map by orthology, which does not show that the pathway is active here.

[Pyruvate oxidation, pyruvate => acetyl-CoA (module M00307, complete in this genome)]
- Alternative to steps 1-3: Pyruvate <=> Acetyl-CoA. Pyruvate + CoA + NAD+ <=> Acetyl-CoA + CO2 + NADH + H+ (R00209, EC 1.2.1.104). Catalysed by pyruvate dehydrogenase E1 component: aceE; dihydrolipoyl dehydrogenase: lpd; pyruvate dehydrogenase E2 component (dihydrolipoyllysine-residue acetyltransferase): NSJP_3231. Alternatively: 2 Reduced ferredoxin + Acetyl-CoA + CO2 + 2 H+ <=> 2 Oxidized ferredoxin + Pyruvate + CoA (R01196, EC 1.2.7.1). Catalysed by pyruvate ferredoxin oxidoreductase alpha subunit: forA (NSJP_1791), porA (NSJP_1994); pyruvate ferredoxin oxidoreductase beta subunit: forB (NSJP_1787), porB (NSJP_1993); pyruvate ferredoxin oxidoreductase delta subunit: porE (NSJP_1991); pyruvate ferredoxin oxidoreductase gamma subunit: forC (NSJP_1788), porC (NSJP_1992).
4) Enzyme N6-(dihydrolipoyl)lysine <=> Enzyme N6-(lipoyl)lysine. Enzyme N6-(dihydrolipoyl)lysine + NAD+ <=> Enzyme N6-(lipoyl)lysine + NADH + H+ (R07618, EC 1.8.1.4). Catalysed by dihydrolipoyl dehydrogenase: lpd.

[Phosphatidylcholine (PC) biosynthesis, PE => PC (module M00091, complete in this genome)]
1) Phosphatidylethanolamine <=> Phosphatidyl-N-methylethanolamine. S-Adenosyl-L-methionine + Phosphatidylethanolamine <=> S-Adenosyl-L-homocysteine + Phosphatidyl-N-methylethanolamine (R02056, EC 2.1.1.17). Catalysed by phosphatidylethanolamine/phosphatidyl-N-methylethanolamine N-methyltransferase: pmtA (NSJP_1550).
2) Phosphatidyl-N-methylethanolamine <=> Phosphatidyl-N-dimethylethanolamine. S-Adenosyl-L-methionine + Phosphatidyl-N-methylethanolamine <=> S-Adenosyl-L-homocysteine + Phosphatidyl-N-dimethylethanolamine (R03424, EC 2.1.1.71). Catalysed by phosphatidylethanolamine/phosphatidyl-N-methylethanolamine N-methyltransferase: pmtA.
3) Phosphatidyl-N-dimethylethanolamine <=> Phosphatidylcholine. S-Adenosyl-L-methionine + Phosphatidyl-N-dimethylethanolamine <=> S-Adenosyl-L-homocysteine + Phosphatidylcholine (R01320, EC 2.1.1.71). Catalysed by phosphatidylethanolamine/phosphatidyl-N-methylethanolamine N-methyltransferase: pmtA.

[Phosphatidylethanolamine (PE) biosynthesis, PA => PS => PE (module M00093, complete in this genome)]
1) Phosphatidate <=> CDP-diacylglycerol. CTP + Phosphatidate <=> Diphosphate + CDP-diacylglycerol (R01799, EC 2.7.7.41). Catalysed by phosphatidate cytidylyltransferase: cdsA (NSJP_2622).
2) CDP-diacylglycerol <=> Phosphatidylserine. CDP-diacylglycerol + L-Serine <=> CMP + Phosphatidylserine (R01800, EC 2.7.8.8). Catalysed by CDP-diacylglycerol---serine O-phosphatidyltransferase: pssA (NSJP_2016), pssA (NSJP_3227).
3) Phosphatidylserine <=> Phosphatidylethanolamine. Phosphatidylserine <=> Phosphatidylethanolamine + CO2 (R02055, EC 4.1.1.65). Catalysed by phosphatidylserine decarboxylase: psd (NSJP_2015).

[Arginine biosynthesis, ornithine => arginine (module M00844, complete in this genome)]
1) Carbamoyl phosphate + L-Ornithine <=> L-Citrulline. Carbamoyl phosphate + L-Ornithine <=> Orthophosphate + L-Citrulline (R01398, EC 2.1.3.3). Catalysed by ornithine carbamoyltransferase: argF (NSJP_1527).
2) L-Citrulline + L-Aspartate <=> N-(L-Arginino)succinate. ATP + L-Citrulline + L-Aspartate <=> AMP + Diphosphate + N-(L-Arginino)succinate (R01954, EC 6.3.4.5). Catalysed by argininosuccinate synthase: argG (NSJP_1528).
3) N-(L-Arginino)succinate <=> L-Arginine + Fumarate. N-(L-Arginino)succinate <=> Fumarate + L-Arginine (R01086, EC 4.3.2.1). Catalysed by argininosuccinate lyase: argH (NSJP_1529).

[Cysteine biosynthesis, serine => cysteine (module M00021, complete in this genome)]
1) L-Serine <=> O-Acetyl-L-serine. L-Serine + Acetyl-CoA <=> O-Acetyl-L-serine + CoA (R00586, EC 2.3.1.30). Catalysed by serine O-acetyltransferase: srpH (NSJP_2813), cysE (NSJP_4112).
2) O-Acetyl-L-serine + Hydrogen sulfide <=> L-Cysteine. O-Acetyl-L-serine + Hydrogen sulfide <=> L-Cysteine + Acetate (R00897, EC 2.5.1.47). Catalysed by cysteine synthase: NSJP_2571, cysK (NSJP_2816), cysK (NSJP_3103).

[Proline degradation, proline => glutamate (module M00970, complete in this genome)]
1) L-Proline <=> (S)-1-Pyrroline-5-carboxylate. L-Proline + Quinone <=> (S)-1-Pyrroline-5-carboxylate + Hydroquinone (R01253, EC 1.5.5.2). Catalysed by RHH-type transcriptional regulator, proline utilization regulon repressor / proline dehydrogenase / delta 1-pyrroline-5-carboxylate dehydrogenase: putA (NSJP_3408).
2) (S)-1-Pyrroline-5-carboxylate <=> L-Glutamate 5-semialdehyde. L-Glutamate 5-semialdehyde <=> (S)-1-Pyrroline-5-carboxylate + H2O (R03314). Non-enzymatic.
3) L-Glutamate 5-semialdehyde <=> L-Glutamate. L-Glutamate 5-semialdehyde + NADP+ + H2O <=> L-Glutamate + NADPH + H+ (R13148, EC 1.2.1.88). Catalysed by RHH-type transcriptional regulator, proline utilization regulon repressor / proline dehydrogenase / delta 1-pyrroline-5-carboxylate dehydrogenase: putA.

[UDP-GlcA/GalA biosynthesis, UDP-Glc => UDP-GlcA => UDP-GalA (module M00999, complete in this genome)]
1) UDP-glucose <=> UDP-glucuronate. UDP-glucose + H2O + 2 NAD+ <=> UDP-glucuronate + 2 NADH + 2 H+ (R00286, EC 1.1.1.22). Catalysed by UDPglucose 6-dehydrogenase: rkpK (NSJP_0779).
2) UDP-glucuronate <=> UDP-D-galacturonate (R01385, EC 5.1.3.6). Catalysed by UDP-glucuronate 4-epimerase: NSJP_0805.

[beta-Oxidation (module M00087, partly present)]
1) Palmitoyl-CoA <=> trans-Hexadec-2-enoyl-CoA. Reaction R01279. No gene is listed for this step.
2) trans-Hexadec-2-enoyl-CoA <=> (S)-3-Hydroxyhexadecanoyl-CoA. (S)-3-Hydroxyhexadecanoyl-CoA <=> trans-Hexadec-2-enoyl-CoA + H2O (R04738, EC 4.2.1.17). Catalysed by 3-hydroxyacyl-CoA dehydrogenase / enoyl-CoA hydratase / 3-hydroxybutyryl-CoA epimerase: NSJP_2594.
3) (S)-3-Hydroxyhexadecanoyl-CoA <=> 3-Oxopalmitoyl-CoA. (S)-3-Hydroxyhexadecanoyl-CoA + NAD+ <=> 3-Oxopalmitoyl-CoA + NADH + H+ (R04737, EC 1.1.1.35). Catalysed by 3-hydroxyacyl-CoA dehydrogenase / enoyl-CoA hydratase / 3-hydroxybutyryl-CoA epimerase: NSJP_2594.
4) 3-Oxopalmitoyl-CoA <=> Tetradecanoyl-CoA + Acetyl-CoA. Tetradecanoyl-CoA + Acetyl-CoA <=> CoA + 3-Oxopalmitoyl-CoA (R03991, EC 2.3.1.16). Catalysed by acetyl-CoA acyltransferase: fadI (NSJP_2593).
5) Tetradecanoyl-CoA <=> trans-Tetradec-2-enoyl-CoA. Reaction R03990. No gene is listed for this step.
6) trans-Tetradec-2-enoyl-CoA <=> (S)-3-Hydroxytetradecanoyl-CoA. (S)-3-Hydroxytetradecanoyl-CoA <=> trans-Tetradec-2-enoyl-CoA + H2O (R04740, EC 4.2.1.17). Catalysed by 3-hydroxyacyl-CoA dehydrogenase / enoyl-CoA hydratase / 3-hydroxybutyryl-CoA epimerase: NSJP_2594.
7) (S)-3-Hydroxytetradecanoyl-CoA <=> 3-Oxotetradecanoyl-CoA. (S)-3-Hydroxytetradecanoyl-CoA + NAD+ <=> 3-Oxotetradecanoyl-CoA + NADH (R04739, EC 1.1.1.35). Catalysed by 3-hydroxyacyl-CoA dehydrogenase / enoyl-CoA hydratase / 3-hydroxybutyryl-CoA epimerase: NSJP_2594.
8) 3-Oxotetradecanoyl-CoA <=> Lauroyl-CoA + Acetyl-CoA. Lauroyl-CoA + Acetyl-CoA <=> CoA + 3-Oxotetradecanoyl-CoA (R03858, EC 2.3.1.16). Catalysed by acetyl-CoA acyltransferase: fadI.
9) Lauroyl-CoA <=> 2-trans-Dodecenoyl-CoA. Reaction R03857. No gene is listed for this step.
10) 2-trans-Dodecenoyl-CoA <=> (S)-3-Hydroxydodecanoyl-CoA. (S)-3-Hydroxydodecanoyl-CoA <=> 2-trans-Dodecenoyl-CoA + H2O (R04170, EC 4.2.1.17). Catalysed by 3-hydroxyacyl-CoA dehydrogenase / enoyl-CoA hydratase / 3-hydroxybutyryl-CoA epimerase: NSJP_2594.
11) (S)-3-Hydroxydodecanoyl-CoA <=> 3-Oxododecanoyl-CoA. (S)-3-Hydroxydodecanoyl-CoA + NAD+ <=> 3-Oxododecanoyl-CoA + NADH + H+ (R04741, EC 1.1.1.35). Catalysed by 3-hydroxyacyl-CoA dehydrogenase / enoyl-CoA hydratase / 3-hydroxybutyryl-CoA epimerase: NSJP_2594.
12) 3-Oxododecanoyl-CoA <=> Decanoyl-CoA + Acetyl-CoA. Decanoyl-CoA + Acetyl-CoA <=> CoA + 3-Oxododecanoyl-CoA (R04742, EC 2.3.1.16). Catalysed by acetyl-CoA acyltransferase: fadI.
13) Decanoyl-CoA <=> trans-Dec-2-enoyl-CoA. Reaction R04754. No gene is listed for this step.
14) trans-Dec-2-enoyl-CoA <=> (S)-Hydroxydecanoyl-CoA. (S)-Hydroxydecanoyl-CoA <=> trans-Dec-2-enoyl-CoA + H2O (R04744, EC 4.2.1.17). Catalysed by 3-hydroxyacyl-CoA dehydrogenase / enoyl-CoA hydratase / 3-hydroxybutyryl-CoA epimerase: NSJP_2594.
15) (S)-Hydroxydecanoyl-CoA <=> 3-Oxodecanoyl-CoA. Reaction R04743. No gene is listed for this step.
16) 3-Oxodecanoyl-CoA <=> Octanoyl-CoA + Acetyl-CoA. Octanoyl-CoA + Acetyl-CoA <=> CoA + 3-Oxodecanoyl-CoA (R03778, EC 2.3.1.16). Catalysed by acetyl-CoA acyltransferase: fadI.
17) Octanoyl-CoA <=> trans-Oct-2-enoyl-CoA. Reaction R03777. No gene is listed for this step.
18) trans-Oct-2-enoyl-CoA <=> (S)-3-Hydroxyoctanoyl-CoA. (S)-3-Hydroxyoctanoyl-CoA <=> trans-Oct-2-enoyl-CoA + H2O (R04746, EC 4.2.1.17). Catalysed by 3-hydroxyacyl-CoA dehydrogenase / enoyl-CoA hydratase / 3-hydroxybutyryl-CoA epimerase: NSJP_2594.
19) (S)-3-Hydroxyoctanoyl-CoA <=> 3-Oxooctanoyl-CoA. (S)-3-Hydroxyoctanoyl-CoA + NAD+ <=> 3-Oxooctanoyl-CoA + NADH + H+ (R04745, EC 1.1.1.35). Catalysed by 3-hydroxyacyl-CoA dehydrogenase / enoyl-CoA hydratase / 3-hydroxybutyryl-CoA epimerase: NSJP_2594.
20) 3-Oxooctanoyl-CoA <=> Hexanoyl-CoA + Acetyl-CoA. Hexanoyl-CoA + Acetyl-CoA <=> CoA + 3-Oxooctanoyl-CoA (R04747, EC 2.3.1.16). Catalysed by acetyl-CoA acyltransferase: fadI.
21) Hexanoyl-CoA <=> trans-Hex-2-enoyl-CoA. Reaction R04751. No gene is listed for this step.
22) trans-Hex-2-enoyl-CoA <=> (S)-Hydroxyhexanoyl-CoA. (S)-Hydroxyhexanoyl-CoA <=> trans-Hex-2-enoyl-CoA + H2O (R04749, EC 4.2.1.17). Catalysed by 3-hydroxyacyl-CoA dehydrogenase / enoyl-CoA hydratase / 3-hydroxybutyryl-CoA epimerase: NSJP_2594.
23) (S)-Hydroxyhexanoyl-CoA <=> 3-Oxohexanoyl-CoA. (S)-Hydroxyhexanoyl-CoA + NAD+ <=> 3-Oxohexanoyl-CoA + NADH + H+ (R04748, EC 1.1.1.35). Catalysed by 3-hydroxyacyl-CoA dehydrogenase / enoyl-CoA hydratase / 3-hydroxybutyryl-CoA epimerase: NSJP_2594.
24) 3-Oxohexanoyl-CoA <=> Butanoyl-CoA + Acetyl-CoA. Acetyl-CoA + Butanoyl-CoA <=> CoA + 3-Oxohexanoyl-CoA (R01177, EC 2.3.1.16, 2.3.1.9). Catalysed by acetyl-CoA C-acetyltransferase: atoB (NSJP_0546), atoB (NSJP_2591); acetyl-CoA acyltransferase: fadI.
25) Butanoyl-CoA <=> Crotonoyl-CoA. Reaction R01175. No gene is listed for this step.
26) Crotonoyl-CoA <=> (S)-3-Hydroxybutanoyl-CoA. (S)-3-Hydroxybutanoyl-CoA <=> Crotonoyl-CoA + H2O (R03026, EC 4.2.1.17). Catalysed by 3-hydroxyacyl-CoA dehydrogenase / enoyl-CoA hydratase / 3-hydroxybutyryl-CoA epimerase: NSJP_2594.
27) (S)-3-Hydroxybutanoyl-CoA <=> Acetoacetyl-CoA. (S)-3-Hydroxybutanoyl-CoA + NAD+ <=> Acetoacetyl-CoA + NADH + H+ (R01975, EC 1.1.1.35). Catalysed by 3-hydroxyacyl-CoA dehydrogenase / enoyl-CoA hydratase / 3-hydroxybutyryl-CoA epimerase: NSJP_2594.
28) Acetoacetyl-CoA <=> Acetyl-CoA. 2 Acetyl-CoA <=> CoA + Acetoacetyl-CoA (R00238, EC 2.3.1.16, 2.3.1.9). Catalysed by acetyl-CoA C-acetyltransferase: atoB; acetyl-CoA acyltransferase: fadI.

[Reductive citrate cycle (Arnon-Buchanan cycle) (module M00173, partly present)]
1) Acetyl-CoA <=> Pyruvate. Reaction R01196 (forA, porA, forB, porB, porE, forC, porC), as in the alternative to steps 1-3 of module M00307.
2) Pyruvate <=> Phosphoenolpyruvate. ATP + Pyruvate + Orthophosphate <=> AMP + Phosphoenolpyruvate + Diphosphate (R00206, EC 2.7.9.1). Catalysed by pyruvate, orthophosphate dikinase: ppdK (NSJP_3865).
3) Phosphoenolpyruvate <=> Oxaloacetate. Reaction R00345. No gene is listed for this step.
- Alternative to steps 2-3: Pyruvate <=> Oxaloacetate. ATP + Pyruvate + HCO3- <=> ADP + Orthophosphate + Oxaloacetate (R00344, EC 6.4.1.1). Catalysed by pyruvate carboxylase subunit A: cfiB (NSJP_2183); pyruvate carboxylase subunit B: cfiA (NSJP_2182).
4) Oxaloacetate <=> (S)-Malate. Reaction R00342 (mdh), as in step 8 of module M00982.
5) (S)-Malate <=> Fumarate. Reaction R01082 (fumC), as in step 7 of module M00982.
6) Fumarate <=> Succinate. Reaction R02164 (NSJP_0943, NSJP_0942, sdhC), as in step 6 of module M00982.
7) Succinate <=> Succinyl-CoA. ATP + Succinate + CoA <=> ADP + Orthophosphate + Succinyl-CoA (R00405, EC 6.2.1.5). Catalysed by succinyl-CoA synthetase alpha subunit: sucD (NSJP_1807); succinyl-CoA synthetase beta subunit: sucC (NSJP_1805).
8) Succinyl-CoA <=> 2-Oxoglutarate. Reaction R01197. No gene is listed for this step.
9) 2-Oxoglutarate <=> Isocitrate. Reaction R00267 (icd), as in step 3 of module M00010.
10) Isocitrate <=> cis-Aconitate. Reaction R01900 (acnA), as in step 2 of module M00010.
11) cis-Aconitate <=> Citrate. Reaction R01325 (acnA), as in step 2 of module M00010.
12) Citrate <=> (3S)-Citryl-CoA. Reaction R01322. No gene is listed for this step.
13) (3S)-Citryl-CoA <=> Oxaloacetate + Acetyl-CoA. Reaction R00354. No gene is listed for this step.
- Alternative to steps 12-13: Citrate <=> Acetyl-CoA. ATP + Citrate + CoA <=> ADP + Orthophosphate + Acetyl-CoA + Oxaloacetate (R00352, EC 2.3.3.8). Catalysed by ATP-citrate lyase alpha-subunit: aclA (NSJP_1800); ATP-citrate lyase beta-subunit: aclB (NSJP_1799).

[Reductive pentose phosphate cycle (Calvin cycle) (module M00165, partly present)]
1) CO2 + D-Ribulose 1,5-bisphosphate <=> 3-Phospho-D-glycerate. Reaction R00024. No gene is listed for this step.
2) 3-Phospho-D-glycerate <=> 3-Phospho-D-glyceroyl phosphate. Reaction R01512 (pgk), as in step 7 of module M00001.
3) 3-Phospho-D-glyceroyl phosphate <=> D-Glyceraldehyde 3-phosphate. Reaction R01061 (gapA), as in step 6 of module M00001.
4) D-Glyceraldehyde 3-phosphate <=> Glycerone phosphate. Reaction R01015 (tpiA), as in step 5 of module M00001.
5) D-Glyceraldehyde 3-phosphate + Glycerone phosphate <=> D-Fructose 1,6-bisphosphate. Reaction R01068 (fbaB), as in step 4 of module M00001.
6) D-Fructose 1,6-bisphosphate <=> D-Fructose 6-phosphate. D-Fructose 1,6-bisphosphate + H2O <=> D-Fructose 6-phosphate + Orthophosphate (R00762, EC 3.1.3.11). Catalysed by fructose-1,6-bisphosphatase I: fbp (NSJP_4118).
7) D-Fructose 6-phosphate + D-Glyceraldehyde 3-phosphate <=> D-Erythrose 4-phosphate + D-Xylulose 5-phosphate. Reaction R01067 (tktA), as in step 8 of module M00004.
8) D-Erythrose 4-phosphate + Glycerone phosphate <=> Sedoheptulose 1,7-bisphosphate. Sedoheptulose 1,7-bisphosphate <=> Glycerone phosphate + D-Erythrose 4-phosphate (R01829, EC 4.1.2.13). Catalysed by fructose-bisphosphate aldolase, class I: fbaB.
9) From the product of step 7: D-Erythrose 4-phosphate + D-Fructose 6-phosphate <=> Sedoheptulose 7-phosphate + D-Glyceraldehyde 3-phosphate. Reaction R08575 (tal), as in step 7 of module M00004.
10) From the product of step 8: Sedoheptulose 1,7-bisphosphate <=> Sedoheptulose 7-phosphate. Reaction R01845. No gene is listed for this step.
11) Sedoheptulose 7-phosphate + D-Glyceraldehyde 3-phosphate <=> D-Ribose 5-phosphate + D-Xylulose 5-phosphate. Reaction R01641 (tktA), as in step 6 of module M00004.
12) D-Ribose 5-phosphate <=> D-Ribulose 5-phosphate. Reaction R01056 (rpiA), as in step 5 of module M00004.
13) From the product of step 11: D-Xylulose 5-phosphate <=> D-Ribulose 5-phosphate. Reaction R01529 (rpe), as in step 4 of module M00004.
14) D-Ribulose 5-phosphate <=> D-Ribulose 1,5-bisphosphate. Reaction R01523. No gene is listed for this step.

[Tetrahydrofolate biosynthesis, GTP => THF (module M00126, partly present)]
1) GTP <=> Formamidopyrimidine nucleoside triphosphate. Reaction R00428 (folE), as in step 1 of module M00988.
2) Formamidopyrimidine nucleoside triphosphate <=> 2,5-Diaminopyrimidine nucleoside triphosphate. Reaction R05046 (folE), as in step 2 of module M00988.
3) 2,5-Diaminopyrimidine nucleoside triphosphate <=> 2,5-Diamino-6-(5'-triphosphoryl-3',4'-trihydroxy-2'-oxopentyl)-amino-4-oxopyrimidine. Reaction R05048 (folE), as in step 3 of module M00988.
4) 2,5-Diamino-6-(5'-triphosphoryl-3',4'-trihydroxy-2'-oxopentyl)-amino-4-oxopyrimidine <=> 7,8-Dihydroneopterin 3'-triphosphate. Reaction R04639 (folE), as in step 4 of module M00988.
5) 7,8-Dihydroneopterin 3'-triphosphate <=> Dihydroneopterin phosphate. Reaction R04638. No gene is listed for this step.
6) Dihydroneopterin phosphate <=> 7,8-Dihydroneopterin. Reaction R04621. No gene is listed for this step.
- Alternative to steps 5-6: 7,8-Dihydroneopterin 3'-triphosphate <=> 7,8-Dihydroneopterin. 7,8-Dihydroneopterin 3'-triphosphate + 3 H2O <=> 7,8-Dihydroneopterin + 3 Orthophosphate (R04620, EC 3.1.3.1). Catalysed by alkaline phosphatase D: NSJP_2066.
7) 7,8-Dihydroneopterin <=> 6-(Hydroxymethyl)-7,8-dihydropterin. Reaction R03504. No gene is listed for this step.
8) 6-(Hydroxymethyl)-7,8-dihydropterin <=> 6-Hydroxymethyl-7,8-dihydropterin diphosphate. ATP + 6-(Hydroxymethyl)-7,8-dihydropterin <=> AMP + 6-Hydroxymethyl-7,8-dihydropterin diphosphate (R03503, EC 2.7.6.3). Catalysed by 2-amino-4-hydroxy-6-hydroxymethyldihydropteridine diphosphokinase: folK (NSJP_1545).
9) From the product of step 7: 6-(Hydroxymethyl)-7,8-dihydropterin <=> Dihydropteroate. 6-(Hydroxymethyl)-7,8-dihydropterin + 4-Aminobenzoate <=> Dihydropteroate + H2O (R03066, EC 2.5.1.15). Catalysed by dihydropteroate synthase: folP (NSJP_3569).
10) From the product of step 8: 6-Hydroxymethyl-7,8-dihydropterin diphosphate <=> Dihydropteroate. 6-Hydroxymethyl-7,8-dihydropterin diphosphate + 4-Aminobenzoate <=> Diphosphate + Dihydropteroate (R03067, EC 2.5.1.15). Catalysed by dihydropteroate synthase: folP.
11) Dihydropteroate <=> Dihydrofolate. ATP + Dihydropteroate + L-Glutamate <=> ADP + Orthophosphate + Dihydrofolate (R02237, EC 6.3.2.12, 6.3.2.17). Catalysed by dihydrofolate synthase / folylpolyglutamate synthase: folC (NSJP_2650).
12) Dihydrofolate <=> Tetrahydrofolate. Reaction R00936 or R00939. No gene is listed for this step.

[Histidine biosynthesis, PRPP => histidine (module M00026, partly present)]
1) 5-Phospho-alpha-D-ribose 1-diphosphate <=> 1-(5-Phospho-D-ribosyl)-ATP. 1-(5-Phospho-D-ribosyl)-ATP + Diphosphate <=> ATP + 5-Phospho-alpha-D-ribose 1-diphosphate (R01071, EC 2.4.2.17). Catalysed by ATP phosphoribosyltransferase: hisG (NSJP_2004); ATP phosphoribosyltransferase regulatory subunit: NSJP_0263.
2) 1-(5-Phospho-D-ribosyl)-ATP <=> Phosphoribosyl-AMP. 1-(5-Phospho-D-ribosyl)-ATP + H2O <=> Phosphoribosyl-AMP + Diphosphate (R04035, EC 3.6.1.31). Catalysed by phosphoribosyl-AMP cyclohydrolase / phosphoribosyl-ATP pyrophosphohydrolase: hisI (NSJP_3465).
3) Phosphoribosyl-AMP <=> 5-(5-Phospho-D-ribosylaminoformimino)-1-(5-phosphoribosyl)-imidazole-4-carboxamide. Phosphoribosyl-AMP + H2O <=> 5-(5-Phospho-D-ribosylaminoformimino)-1-(5-phosphoribosyl)-imidazole-4-carboxamide (R04037, EC 3.5.4.19). Catalysed by phosphoribosyl-AMP cyclohydrolase / phosphoribosyl-ATP pyrophosphohydrolase: hisI.
4) 5-(5-Phospho-D-ribosylaminoformimino)-1-(5-phosphoribosyl)-imidazole-4-carboxamide <=> N-(5'-Phospho-D-1'-ribulosylformimino)-5-amino-1-(5''-phospho-D-ribosyl)-4-imidazolecarboxamide (R04640, EC 5.3.1.16). Catalysed by phosphoribosylformimino-5-aminoimidazole carboxamide ribotide isomerase: hisA (NSJP_3467).
5) N-(5'-Phospho-D-1'-ribulosylformimino)-5-amino-1-(5''-phospho-D-ribosyl)-4-imidazolecarboxamide <=> D-erythro-1-(Imidazol-4-yl)glycerol 3-phosphate. N-(5'-Phospho-D-1'-ribulosylformimino)-5-amino-1-(5''-phospho-D-ribosyl)-4-imidazolecarboxamide + L-Glutamine <=> D-erythro-1-(Imidazol-4-yl)glycerol 3-phosphate + 1-(5'-Phosphoribosyl)-5-amino-4-imidazolecarboxamide + L-Glutamate (R04558, EC 4.3.2.10). Catalysed by imidazole glycerol-phosphate synthase subunit HisF: hisF (NSJP_3466); imidazole glycerol-phosphate synthase subunit HisH: hisH (NSJP_3469).
6) D-erythro-1-(Imidazol-4-yl)glycerol 3-phosphate <=> 3-(Imidazol-4-yl)-2-oxopropyl phosphate. D-erythro-1-(Imidazol-4-yl)glycerol 3-phosphate <=> 3-(Imidazol-4-yl)-2-oxopropyl phosphate + H2O (R03457, EC 4.2.1.19). Catalysed by imidazoleglycerol-phosphate dehydratase: hisB (NSJP_2006).
7) 3-(Imidazol-4-yl)-2-oxopropyl phosphate <=> L-Histidinol phosphate. L-Histidinol phosphate + 2-Oxoglutarate <=> 3-(Imidazol-4-yl)-2-oxopropyl phosphate + L-Glutamate (R03243, EC 2.6.1.9). Catalysed by histidinol-phosphate aminotransferase: hisC (NSJP_1474).
8) L-Histidinol phosphate <=> L-Histidinol. Reaction R03013. No gene is listed for this step.
9) L-Histidinol <=> L-Histidinal. L-Histidinol + NAD+ <=> L-Histidinal + NADH + H+ (R03012, EC 1.1.1.23). Catalysed by histidinol dehydrogenase: hisD (NSJP_2005).
10) L-Histidinal <=> L-Histidine. L-Histidinal + H2O + NAD+ <=> L-Histidine + NADH + H+ (R01163, EC 1.1.1.23). Catalysed by histidinol dehydrogenase: hisD.

[Heme biosynthesis, plants and bacteria, glutamate => heme (module M00121, partly present)]
1) L-Glutamate <=> L-Glutamyl-tRNA(Glu). tRNA(Glu) + L-Glutamate + ATP <=> L-Glutamyl-tRNA(Glu) + Diphosphate + AMP (R05578, EC 6.1.1.17). Catalysed by glutamyl-tRNA synthetase: gltX (NSJP_0567).
2) L-Glutamyl-tRNA(Glu) <=> (S)-4-Amino-5-oxopentanoate. L-Glutamyl-tRNA(Glu) + NADPH + H+ <=> (S)-4-Amino-5-oxopentanoate + tRNA(Glu) + NADP+ (R04109, EC 1.2.1.70). Catalysed by glutamyl-tRNA reductase: hemA (NSJP_3578).
3) (S)-4-Amino-5-oxopentanoate <=> 5-Aminolevulinate. 5-Aminolevulinate <=> (S)-4-Amino-5-oxopentanoate (R02272, EC 5.4.3.8). Catalysed by glutamate-1-semialdehyde 2,1-aminomutase: hemL (NSJP_0912).
4) 5-Aminolevulinate <=> Porphobilinogen. 2 5-Aminolevulinate <=> Porphobilinogen + 2 H2O (R00036, EC 4.2.1.24). Catalysed by porphobilinogen synthase: hemB (NSJP_3574).
5) Porphobilinogen <=> Hydroxymethylbilane. 4 Porphobilinogen + H2O <=> Hydroxymethylbilane + 4 Ammonia (R00084, EC 2.5.1.61). Catalysed by hydroxymethylbilane synthase: hemC (NSJP_3577).
6) Hydroxymethylbilane <=> Uroporphyrinogen III. Hydroxymethylbilane <=> Uroporphyrinogen III + H2O (R03165, EC 4.2.1.75). Catalysed by uroporphyrinogen-III synthase: NSJP_0809; uroporphyrinogen III methyltransferase / synthase: hemD (NSJP_3576).
7) Uroporphyrinogen III <=> Coproporphyrinogen III. Uroporphyrinogen III <=> Coproporphyrinogen III + 4 CO2 (R03197, EC 4.1.1.37). Catalysed by uroporphyrinogen decarboxylase: hemE (NSJP_2192).
8) Coproporphyrinogen III <=> Protoporphyrinogen IX. Reaction R03220 or R06895. No gene is listed for this step.
9) Protoporphyrinogen IX <=> Protoporphyrin. Protoporphyrinogen IX + 3 Oxygen <=> Protoporphyrin + 3 Hydrogen peroxide (R03222, EC 1.3.3.4). Catalysed by protoporphyrinogen/coproporphyrinogen III oxidase: hemY (NSJP_2194).
10) Protoporphyrin <=> Heme. Protoporphyrin + Fe2+ <=> Heme + 2 H+ (R00310, EC 4.98.1.1). Catalysed by protoporphyrin/coproporphyrin ferrochelatase: hemH (NSJP_2193).

[Cobalamin biosynthesis, cobyrinate a,c-diamide => cobalamin (module M00122, partly present)]
1) Cob(II)yrinate a,c diamide <=> Adenosyl cobyrinate a,c diamide. 2 ATP + 2 Cob(II)yrinate a,c diamide + [Reduced NADPH---hemoprotein reductase] <=> 2 Triphosphate + 2 Adenosyl cobyrinate a,c diamide + [Oxidized NADPH---hemoprotein reductase] (R12184, EC 2.5.1.17). Catalysed by cob(I)alamin adenosyltransferase: yvqK (NSJP_3548).
2) Adenosyl cobyrinate a,c diamide <=> Adenosyl cobyrinate hexaamide. Adenosyl cobyrinate a,c diamide + 4 L-Glutamine + 4 ATP + 4 H2O <=> Adenosyl cobyrinate hexaamide + 4 L-Glutamate + 4 Orthophosphate + 4 ADP (R05225, EC 6.3.5.10). Catalysed by adenosylcobyric acid synthase: cobQ (NSJP_3537).
3) Adenosyl cobyrinate hexaamide <=> Adenosyl cobinamide. ATP + Adenosyl cobyrinate hexaamide + (R)-1-Aminopropan-2-ol <=> ADP + Orthophosphate + Adenosyl cobinamide (R07302, EC 6.3.1.10). Catalysed by adenosylcobinamide-phosphate synthase: cobD (NSJP_3532).
4) Adenosyl cobinamide <=> Adenosyl cobinamide phosphate. Adenosyl cobinamide + ATP <=> Adenosyl cobinamide phosphate + ADP (R05221, EC 2.7.1.156). Catalysed by adenosylcobinamide kinase / adenosylcobinamide-phosphate guanylyltransferase: cobU (NSJP_3535). Alternatively: Adenosyl cobinamide + GTP <=> Adenosyl cobinamide phosphate + GDP (R06558, EC 2.7.1.156). Catalysed by adenosylcobinamide kinase / adenosylcobinamide-phosphate guanylyltransferase: cobU.
- Alternative to steps 3-4: Adenosyl cobyrinate hexaamide <=> Adenosyl cobinamide phosphate. Adenosyl cobyrinate hexaamide + D-1-Aminopropan-2-ol O-phosphate + ATP <=> Adenosyl cobinamide phosphate + ADP + Orthophosphate (R06529, EC 6.3.1.10). Catalysed by adenosylcobinamide-phosphate synthase: cobD.
5) Adenosyl cobinamide phosphate <=> Adenosine-GDP-cobinamide. Adenosyl cobinamide phosphate + GTP <=> Adenosine-GDP-cobinamide + Diphosphate (R05222, EC 2.7.7.62). Catalysed by adenosylcobinamide kinase / adenosylcobinamide-phosphate guanylyltransferase: cobU.
6) New starting compound: Dimethylbenzimidazole <=> N1-(5-Phospho-alpha-D-ribosyl)-5,6-dimethylbenzimidazole. Nicotinate D-ribonucleotide + Dimethylbenzimidazole <=> Nicotinate + N1-(5-Phospho-alpha-D-ribosyl)-5,6-dimethylbenzimidazole + H+ (R04148, EC 2.4.2.21). Catalysed by nicotinate-nucleotide--dimethylbenzimidazole phosphoribosyltransferase: cobT (NSJP_3534).
7) N1-(5-Phospho-alpha-D-ribosyl)-5,6-dimethylbenzimidazole <=> alpha-Ribazole. Reaction R04594. No gene is listed for this step.
8) Adenosine-GDP-cobinamide + alpha-Ribazole <=> Cobamide coenzyme. Cobamide coenzyme + GMP <=> Adenosine-GDP-cobinamide + alpha-Ribazole (R05223, EC 2.7.8.26). Catalysed by adenosylcobinamide-GDP ribazoletransferase: cobS (NSJP_3533).

[Riboflavin biosynthesis, plants and bacteria, GTP => riboflavin/FMN/FAD (module M00125, partly present)]
1) GTP <=> 2,5-Diamino-6-(5-phospho-D-ribosylamino)pyrimidin-4(3H)-one. GTP + 4 H2O <=> Formate + 2,5-Diamino-6-(5-phospho-D-ribosylamino)pyrimidin-4(3H)-one + 2 Orthophosphate (R00425, EC 3.5.4.25). Catalysed by 3,4-dihydroxy 2-butanone 4-phosphate synthase / GTP cyclohydrolase II: ribBA (NSJP_2439).
2) 2,5-Diamino-6-(5-phospho-D-ribosylamino)pyrimidin-4(3H)-one <=> 5-Amino-6-(5'-phosphoribosylamino)uracil. 2,5-Diamino-6-(5-phospho-D-ribosylamino)pyrimidin-4(3H)-one + H2O <=> 5-Amino-6-(5'-phosphoribosylamino)uracil + Ammonia (R03459, EC 3.5.4.26). Catalysed by diaminohydroxyphosphoribosylaminopyrimidine deaminase / 5-amino-6-(5-phosphoribosylamino)uracil reductase: ribD (NSJP_3863).
3) 5-Amino-6-(5'-phosphoribosylamino)uracil <=> 5-Amino-6-(5'-phospho-D-ribitylamino)uracil. 5-Amino-6-(5'-phospho-D-ribitylamino)uracil + NADP+ <=> 5-Amino-6-(5'-phosphoribosylamino)uracil + NADPH + H+ (R03458, EC 1.1.1.193). Catalysed by diaminohydroxyphosphoribosylaminopyrimidine deaminase / 5-amino-6-(5-phosphoribosylamino)uracil reductase: ribD.
4) 5-Amino-6-(5'-phospho-D-ribitylamino)uracil <=> 5-Amino-6-(1-D-ribitylamino)uracil. Reaction R07280. No gene is listed for this step.
5) New starting compound: D-Ribulose 5-phosphate <=> L-3,4-Dihydroxybutan-2-one 4-phosphate. D-Ribulose 5-phosphate <=> L-3,4-Dihydroxybutan-2-one 4-phosphate + Formate (R07281, EC 4.1.99.12). Catalysed by 3,4-dihydroxy 2-butanone 4-phosphate synthase / GTP cyclohydrolase II: ribBA.
6) 5-Amino-6-(1-D-ribitylamino)uracil + L-3,4-Dihydroxybutan-2-one 4-phosphate <=> 6,7-Dimethyl-8-(D-ribityl)lumazine. 5-Amino-6-(1-D-ribitylamino)uracil + L-3,4-Dihydroxybutan-2-one 4-phosphate <=> 6,7-Dimethyl-8-(D-ribityl)lumazine + 2 H2O + Orthophosphate (R04457, EC 2.5.1.78). Catalysed by 6,7-dimethyl-8-ribityllumazine synthase: ribH (NSJP_2440).
7) 6,7-Dimethyl-8-(D-ribityl)lumazine <=> Riboflavin. 2 6,7-Dimethyl-8-(D-ribityl)lumazine <=> Riboflavin + 5-Amino-6-(1-D-ribitylamino)uracil (R00066, EC 2.5.1.9). Catalysed by riboflavin synthase: ribE (NSJP_3858).
8) Riboflavin <=> FMN. ATP + Riboflavin <=> ADP + FMN (R00549, EC 2.7.1.26). Catalysed by riboflavin kinase / FMN adenylyltransferase: ribF (NSJP_3573).
9) FMN <=> FAD. ATP + FMN <=> Diphosphate + FAD (R00161, EC 2.7.7.2). Catalysed by riboflavin kinase / FMN adenylyltransferase: ribF.

[KDO2-lipid A biosynthesis, Raetz pathway, LpxL-LpxM type (module M00060, partly present)]
1) UDP-N-acetyl-alpha-D-glucosamine <=> UDP-3-O-(3-hydroxytetradecanoyl)-N-acetylglucosamine. (3R)-3-Hydroxytetradecanoyl-[acyl-carrier protein] + UDP-N-acetyl-alpha-D-glucosamine <=> Acyl-carrier protein + UDP-3-O-(3-hydroxytetradecanoyl)-N-acetylglucosamine (R04567, EC 2.3.1.129). Catalysed by UDP-N-acetylglucosamine acyltransferase: lpxA (NSJP_0018).
2) UDP-3-O-(3-hydroxytetradecanoyl)-N-acetylglucosamine <=> UDP-3-O-(3-hydroxytetradecanoyl)-D-glucosamine. UDP-3-O-(3-hydroxytetradecanoyl)-N-acetylglucosamine + H2O <=> UDP-3-O-(3-hydroxytetradecanoyl)-D-glucosamine + Acetate (R04587, EC 3.5.1.108). Catalysed by UDP-3-O-[3-hydroxymyristoyl] N-acetylglucosamine deacetylase: lpxC (NSJP_1062).
3) UDP-3-O-(3-hydroxytetradecanoyl)-D-glucosamine <=> UDP-2,3-bis(3-hydroxytetradecanoyl)glucosamine. UDP-3-O-(3-hydroxytetradecanoyl)-D-glucosamine + (3R)-3-Hydroxytetradecanoyl-[acyl-carrier protein] <=> UDP-2,3-bis(3-hydroxytetradecanoyl)glucosamine + Acyl-carrier protein (R04550, EC 2.3.1.191). Catalysed by UDP-3-O-[3-hydroxymyristoyl] glucosamine N-acyltransferase: lpxD (NSJP_3517).
4) UDP-2,3-bis(3-hydroxytetradecanoyl)glucosamine <=> Lipid X. UDP-2,3-bis(3-hydroxytetradecanoyl)glucosamine + H2O <=> UMP + Lipid X (R04549, EC 3.6.1.54). Catalysed by UDP-2,3-diacylglucosamine hydrolase: NSJP_0017.
